Vitamin B6 metabolism in Homo sapiens
Subsystem of m2GEM (ssbio/Alveolar-Macrophage), a genome-scale metabolic model of Homo sapiens. It holds 11 reactions and 6 genes.

1. pyridoxal-5'-phosphate phosphohydrolase, EC 3.1.3.74
   H2O + pyridoxal-phosphate => Pi + pyridoxal  (cytosol)
   Genes: SH3BP1 or PHOSPHO2 or GSTM2
   Evidence: PMID 1322411, 14522954

2. ATP:pyridoxal 5'-phosphotransferase, EC 2.7.1.35
   ATP + pyridoxal => ADP + H+ + pyridoxal-phosphate  (cytosol)
   Genes: PDXK
   Evidence: PMID 6088736

3. pyridoxine:oxygen oxidoreductase (deaminating), EC 1.1.3.12, 1.4.3.5
   H2O2 + pyridoxal <=> O2 + pyridoxine  (cytosol)
   Genes: PNPO
   Evidence: PMID 6088736, 9601034

4. ATP:pyridoxine 5'-phosphotransferase, EC 2.7.1.35
   ATP + pyridoxine => ADP + H+ + pyridoxine-phosphate  (cytosol)
   Genes: PDXK
   Evidence: PMID 6088736

5. pyridoxine 5'-phosphate:oxygen oxidoreductase, EC 1.4.3.5
   O2 + pyridoxine-phosphate => H2O2 + pyridoxal-phosphate  (cytosol)
   Genes: PNPO
   Evidence: PMID 6088736, 9601034

6. pyridoxine-5'-phosphate phosphohydrolase, EC 3.1.3.74
   H2O + pyridoxine-phosphate => Pi + pyridoxine  (cytosol)
   Genes: PHOSPHO2

7. pyridoxal:oxygen 4-oxidoreductase, EC 1.2.3.1
   H2O + O2 + pyridoxal => 4-pyridoxate + H2O2  (cytosol)
   Genes: AOX1

8. ATP:pyridoxal 5'-phosphotransferase, EC 2.7.1.35
   ATP + pyridoxamine => ADP + H+ + pyridoxamine-phosphate  (cytosol)
   Genes: PDXK
   Evidence: PMID 6088736

9. pyridoxamine-5'-phosphate:oxygen oxidoreductase (deaminating), EC 1.4.3.5
   H2O + O2 + pyridoxamine-phosphate => H+ + H2O2 + NH3 + pyridoxal-phosphate  (cytosol)
   Genes: PNPO
   Evidence: PMID 6088736, 9601034

10. pyridoxamine-5'-phosphate phosphohydrolase, EC 3.1.3.74
   H2O + pyridoxamine-phosphate => Pi + pyridoxamine  (cytosol)
   Genes: PHOSPHO2

11. pyridoxamine:oxygen oxidoreductase (deaminating), EC 1.4.3.5
   H2O + O2 + pyridoxamine => H+ + H2O2 + NH3 + pyridoxal  (cytosol)
   Genes: PNPO
   Evidence: PMID 6088736, 9601034

Genes: SH3BP1, PHOSPHO2, GSTM2, PDXK, PNPO, AOX1